Propanoate metabolism in Bifidobacterium longum NCC2705
Subsystem of AGORA 1.03 Bifidobacterium longum NCC2705, a genome-scale metabolic model of Bifidobacterium longum NCC2705. It holds 4 reactions and 4 genes.

1. 2-Methylisocitrate Dehydratase, EC 4.2.1.99
   (Z)-but-2-ene-1,2,3-tricarboxylate + H2O <=> (2S,3R)-3-hydroxybutane-1,2,3-tricarboxylate  (cytosol)
   Genes: 206672.9.peg.255

2. 2-Oxobutanoate formate lyase, EC 2.3.1, 2.3.1.54
   2-Oxobutanoate + CoA => Formate + Propanoyl-CoA  (cytosol)
   Genes: 206672.9.peg.654

3. Phosphate acetyltransferase, EC 2.3.1.222, 2.3.1.8
   phosphate + Propanoyl-CoA => CoA + Propanoyl phosphate  (cytosol)
   Genes: 206672.9.peg.671

4. Propionate kinase, EC 2.7.2.15
   ADP + Propanoyl phosphate <=> ATP + propionate  (cytosol)
   Genes: 206672.9.peg.672